Path2Models BMID000000141014: Arachidonic acid metabolism
Organism: Enterobacter asburiae (strain LF7a)
4 reactions and 6 genes.
The model assigns no subsystems; reactions are grouped by the KEGG pathway of their KEGG reaction, so a group may be only a fragment of its pathway. Arrows are two-way because the pipeline did not curate directions.

1. Glutathione: 15-HPETE oxidoreductase (MNXR17089_i), EC 1.11.1.9
   15(S)-HPETE(1-) + 2 glutathione <-> glutathione disulfide(2-) + H2O + 15(S)-HETE(1-)  (intracellular)
   Genes: Entas_1751 or Entas_2053

2. Glutathione: 5-HPETE oxidoreductase (MNXR60350_i), EC 1.11.1.9
   2 glutathione + 5(S)-HPTE <-> glutathione disulfide(2-) + H2O + 5-hydroxy-6E,8Z,11Z,14Z-icosatetraenoate  (intracellular)
   Genes: Entas_1751 or Entas_2053

3. Phosphatidylcholine 2-acylhydrolase (MNXR48431_i), EC 3.1.1.4
   arachidonate + 1-acylglycerophosphocholine <-> a 1,2-diacyl-sn-glycero-3-phosphocholine + H2O  (intracellular)
   Genes: Entas_4258

4. (5-Glutamyl)-peptide:amino-acid 5-glutamyltransferase (MNXR59551_i), EC 2.3.2.2
   H(+) + an L-amino acid + leukotriene C4 <-> 5-L-glutamyl amino acid + leukotriene D4  (intracellular)
   Genes: Entas_0814 or Entas_1505 or Entas_4140

Genes: Entas_1751, Entas_2053, Entas_4258, Entas_0814, Entas_1505, Entas_4140